Path2Models BMID000000141321: Biosynthesis of ansamycins
Organism: Rhodospirillum rubrum (strain ATCC 11170 / NCIB 8255)
1 reaction and 2 genes.
The model assigns no subsystems; reactions are grouped by the KEGG pathway of their KEGG reaction, so a group may be only a fragment of its pathway. Arrows are two-way because the pipeline did not curate directions.

1. sedoheptulose-7-phosphate:D-glyceraldehyde-3-phosphate glycolaldehydetransferase, EC 2.2.1.-, 2.2.1.1
   sedoheptulose 7-phosphate(2-) + 1-deoxy-1-imino-D-erythrose 4-phosphate <-> 3-amino-3-deoxy-D-fructose 6-phosphate + D-ribose 5-phosphate  (intracellular)
   Genes: Rru_A0595 or Rru_A2405

Genes: Rru_A0595, Rru_A2405